AGORA2 Enterococcus faecalis TX0645: Peptide metabolism
Organism: Enterococcus faecalis TX0645
18 reactions and 2 genes.

1. Hydrolysis of L-alanyl-L-aspartate (ALAASP1c), EC 3.4.11.23
   L-alanyl-L-aspartate + H2O <=> L-alanine + L-aspartate  (cytosol)
   Genes: HMPREF9513_RS11790 or HMPREF9513_RS06010
   MetaNetX MNXR63966

2. Hydrolysis of L-alanyl-L-glutamine (ALAGLN1c), EC 3.4.11.23
   L-alanyl-L-glutamine + H2O <=> L-alanine + L-glutamine  (cytosol)
   Genes: HMPREF9513_RS11790 or HMPREF9513_RS06010
   MetaNetX MNXR63967

3. Hydrolysis of L-alanyl-L-glutamate (ALAGLU1c), EC 3.4.11.23
   L-alanyl-L-glutamate + H2O <=> L-alanine + L-glutamate  (cytosol)
   Genes: HMPREF9513_RS11790 or HMPREF9513_RS06010
   MetaNetX MNXR46338

4. Hydrolysis of L-alanylglycine (ALAGLY1c), EC 3.4.11.23
   L-alanylglycine + H2O <=> L-alanine + Glycine  (cytosol)
   Genes: HMPREF9513_RS11790 or HMPREF9513_RS06010
   MetaNetX MNXR63968

5. Hydrolysis of L-alanyl-L-histidine (ALAHIS1c), EC 3.4.11.23
   L-alanyl-L-histidine + H2O <=> L-alanine + L-histidine  (cytosol)
   Genes: HMPREF9513_RS11790 or HMPREF9513_RS06010
   MetaNetX MNXR63969

6. Hydrolysis of L-alanyl-L-leucine (ALALEU1c), EC 3.4.11.23
   L-alanyl-L-leucine + H2O <=> L-alanine + L-leucine  (cytosol)
   Genes: HMPREF9513_RS11790 or HMPREF9513_RS06010
   MetaNetX MNXR14387

7. Hydrolysis of L-alanyl-L-threonine (ALATHR1c), EC 3.4.11.23
   L-alanyl-L-threonine + H2O <=> L-alanine + L-threonine  (cytosol)
   Genes: HMPREF9513_RS11790 or HMPREF9513_RS06010
   MetaNetX MNXR80879

8. Hydrolysis of L-methionyl-L-alanine (METALA1c), EC 3.4.11.23
   H2O + L-methionyl-L-alanine <=> L-alanine + L-methionine  (cytosol)
   Genes: HMPREF9513_RS11790 or HMPREF9513_RS06010
   MetaNetX MNXR80876

9. Hydrolysis of Glycyl-L-methionine (GLYMET1c), EC 3.4.11.23
   Glycyl-L-methionine + H2O <=> Glycine + L-methionine  (cytosol)
   Genes: HMPREF9513_RS11790 or HMPREF9513_RS06010
   MetaNetX MNXR63965

10. Hydrolysis of Glycyl-L-asparagine (GLYASN1c), EC 3.4.11.23
   Glycyl-L-asparagine + H2O <=> L-asparagine + Glycine  (cytosol)
   Genes: HMPREF9513_RS11790 or HMPREF9513_RS06010
   MetaNetX MNXR63971

11. Hydrolysis of Glycyl-L-aspartate (GLYASP1c), EC 3.4.11.23
   Glycyl-L-aspartate + H2O <=> L-aspartate + Glycine  (cytosol)
   Genes: HMPREF9513_RS11790 or HMPREF9513_RS06010
   MetaNetX MNXR63975

12. Hydrolysis of Glycyl-L-glutamine (GLYGLN1c), EC 3.4.11.23
   Glycyl-L-glutamine + H2O <=> L-glutamine + Glycine  (cytosol)
   Genes: HMPREF9513_RS11790 or HMPREF9513_RS06010
   MetaNetX MNXR63972

13. Hydrolysis of Glycyl-L-glutamate (GLYGLU1c), EC 3.4.11.23
   Glycyl-L-glutamate + H2O <=> L-glutamate + Glycine  (cytosol)
   Genes: HMPREF9513_RS11790 or HMPREF9513_RS06010
   MetaNetX MNXR63973

14. Hydrolysis of Glycylleucine (GLYLEUHYDROc), EC 3.4.11.2
   Glycylleucine + H2O <=> Glycine + L-leucine  (cytosol)
   Genes: HMPREF9513_RS11790 or HMPREF9513_RS06010
   MetaNetX MNXR100349

15. Hydrolysis of Glycylphenylalanine (GLYPHEHYc), EC 3.4.11.2
   Glycylphenylalanine + H2O <=> Glycine + L-phenylalanine  (cytosol)
   Genes: HMPREF9513_RS11790 or HMPREF9513_RS06010
   MetaNetX MNXR100357

16. Hydrolysis of Prolylglycine (GLYPROPRO1c), EC 3.4.13.18
   Glycylproline + H2O <=> Glycine + L-proline  (cytosol)
   Genes: HMPREF9513_RS11790 or HMPREF9513_RS06010
   MetaNetX MNXR100360

17. Hydrolysis of Glycyl-L-tyrosine (GLYTYR1c), EC 3.4.11.23
   Glycyl-L-tyrosine + H2O <=> Glycine + L-tyrosine  (cytosol)
   Genes: HMPREF9513_RS11790 or HMPREF9513_RS06010
   MetaNetX MNXR29607

18. Gly-Cys aminopeptidase (AMPTASEGC)
   Gly-Cys + H2O => L-cysteine + Glycine  (cytosol)
   Genes: HMPREF9513_RS11790 or HMPREF9513_RS06010
   MetaNetX MNXR29604

Genes: HMPREF9513_RS11790, HMPREF9513_RS06010